Cardiolipin Biosynthesis CL(i-14:0/a-17:0/18:0/21:0) (SMP0547400)

Organism: Bos taurus
Category: Metabolite Pathway / Metabolic
Propagated by homology from SMP0368520

Description
Cardiolipin (CL) is an important component of the inner mitochondrial membrane where it constitutes about 20% of the total lipid composition. It is essential for the optimal function of numerous enzymes that are involved in mitochondrial energy metabolism (Wikipedia). Cardiolipin biosynthesis occurs mainly in the mitochondria, but there also exists an alternative synthesis route for CDP-diacylglycerol that takes place in the endoplasmic reticulum. This second route may supplement this pathway. All membrane-localized enzymes are coloured dark green in the image. First, dihydroxyacetone phosphate (or glycerone phosphate) from glycolysis is used by the cytosolic enzyme glycerol-3-phosphate dehydrogenase [NAD(+)] to synthesize sn-glycerol 3-phosphate. Second, the mitochondrial outer membrane enzyme glycerol-3-phosphate acyltransferase esterifies an acyl-group to the sn-1 position of sn-glycerol 3-phosphate to form 1-acyl-sn-glycerol 3-phosphate (lysophosphatidic acid or LPA). Third, the enzyme 1-acyl-sn-glycerol-3-phosphate acyltransferase converts LPA into phosphatidic acid (PA or 1,2-diacyl-sn-glycerol 3-phosphate) by esterifying an acyl-group to the sn-2 position of the glycerol backbone. PA is then transferred to the inner mitochondrial membrane to continue cardiolipin synthesis. Fourth, magnesium-dependent phosphatidate cytidylyltransferase catalyzes the conversion of PA into CDP-diacylglycerol. Fifth, CDP-diacylglycerol--glycerol-3-phosphate 3-phosphatidyltransferase synthesizes phosphatidylglycerophosphate (PGP). Sixth, phosphatidylglycerophosphatase and protein-tyrosine phosphatase dephosphorylates PGP to form phosphatidylglycerol (PG). Last, cardiolipin synthase catalyzes the synthesis of cardiolipin by transferring a phosphatidyl group from a second CDP-diacylglycerol to PG. It requires a divalent metal cation cofactor.

References
PMID 16305752, PMID 16276094, PMID 19393038